AGORA2 Enterococcus faecium UAA909: Galactose metabolism
Organism: Enterococcus faecium UAA909
10 reactions and 12 genes.

reaction | equation | compartment | EC | gene rule | PMID
6PGALSZ: 6-phospho-beta-galactosidase | H2O + Lactose 6-phosphate ⇌ 6-Phospho-D-galactose + D-glucose | cytosol | 3.2.1.85 | - | -
6PGALSZ2i: 6-phospho-beta-galactosidase | H2O + Lactose 6-phosphate ⇌ 6-Phospho-D-galactose + beta D-glucose | cytosol | 3.2.1.85 | SMK_RS03595 | -
GAL6PI: galactose-6-phosphate isomerase | 6-Phospho-D-galactose ⇌ D-Tagatose 6-phosphate | cytosol | 5.3.1.26 | - | -
LACZ: b-galactosidase | H2O + Lactose → D-Galactose + D-glucose | cytosol | 3.2.1.23 | SMK_RS11615 or SMK_RS11620 | -
GALK: Galactokinase | ATP + D-Galactose → ADP + D-galactopyranose 1-phosphate + H+ | cytosol | 2.7.1.6 | SMK_RS08975 | -
GALT: Galactose-1-Phosphate Uridylyltransferase | D-galactopyranose 1-phosphate + H+ + UTP ⇌ Diphosphate + UDP-D-galactose(2-) | cytosol | 2.7.7.10, 2.7.7.64 | SMK_RS11145 | -
UDPG4E: UDPglucose 4-Epimerase | UDPglucose ⇌ UDP-D-galactose(2-) | cytosol | 5.1.3.2 | SMK_RS07020 or SMK_RS11140 | -
UGLT: UDPglucose-Hexose-1-Phosphate Uridylyltransferase | D-galactopyranose 1-phosphate + UDPglucose ⇌ D-Glucose 1-phosphate + UDP-D-galactose(2-) | cytosol | 2.7.7.12 | - | -
GALU: UTP-Glucose-1-Phosphate Uridylyltransferase | D-Glucose 1-phosphate + H+ + UTP ⇌ Diphosphate + UDPglucose | cytosol | 2.7.7.9 | SMK_RS05510 or SMK_RS14990 | -
TGBPA: Tagatose-bisphosphate aldolase | D-Tagatose 1,6-biphosphate ⇌ Dihydroxyacetone phosphate + Glyceraldehyde 3-phosphate | cytosol | 4.1.2.40 | SMK_RS14665 or SMK_RS14695 or SMK_RS16655 | -

Genes: SMK_RS03595, SMK_RS08975, SMK_RS11145, SMK_RS05510, SMK_RS14990, SMK_RS11615, SMK_RS11620, SMK_RS14665, SMK_RS14695, SMK_RS16655, SMK_RS07020, SMK_RS11140